Arginine and proline metabolism in Bacillus cereus VD154
Subsystem of AGORA2 Bacillus cereus VD154, a genome-scale metabolic model of Bacillus cereus VD154, version 2.01. It holds 48 reactions and 84 genes.

- 5-Deoxyadenosine + Water => 5-deoxyribose + Adenine in the cytosol. 5-deoxyadenosine nuclosidase, no gene assigned.
- N(2)-acetyl-L-ornithine + 2-Oxoglutarate <=> 2-acetamido-5-oxopentanoate + L-glutamate in the cytosol. acetylornithine transaminase (EC 2.6.1.11), encoded by 1053238.3.3764_7.peg. MetaNetX MNXR30610.
- ATP + L-glutamate => ADP + L-Glutamate 5-phosphate in the cytosol. glutamate 5-kinase (EC 2.7.2.11), encoded by 1053238.3.911.peg. MetaNetX MNXR32778.
- L-Glutamate 5-phosphate + proton + Nicotinamide adenine dinucleotide phosphate - reduced <=> L-Glutamate 5-semialdehyde + Nicotinamide adenine dinucleotide phosphate + hydrogenphosphate in the cytosol. Glutamate-5-semialdehyde dehydrogenase, reversible (EC 1.2.1.41), encoded by 1053238.3.910.peg. MetaNetX MNXR2454.
- N(2)-acetyl-L-ornithine + L-glutamate <=> N-acetyl-L-glutamate(2-) + Ornithine in the cytosol. ornithine transacetylase (EC 2.3.1.35), encoded by 1053238.3.190_17.peg. MetaNetX MNXR32051.
- N-acetyl-L-glutamate(2-) + ATP => N-acetyl-L-gamma-glutamyl phosphate(3-) + ADP in the cytosol. acetylglutamate kinase (EC 2.7.2.8), encoded by 1053238.3.3763_19_1.peg. MetaNetX MNXR382.
- 4-Aminobutanoate + L-arginine <=> 4-Guanidinobutanoate + Ornithine in the cytosol. L-Arginine:glycine amidinotransferase, encoded by WP_000667670.1 or IK5_RS06565 or IK5_RS16770.
- 4-Guanidinobutanoate + Water <=> 4-Aminobutanoate + Urea in the cytosol. 4-Guanidinobutanoate amidinohydrolase, encoded by IK5_RS20500.
- Ornithine => Ammonium + L-proline in the cytosol. ornithine cyclodeaminase (EC 4.3.1.12), encoded by 1053238.3.3103.peg. MetaNetX MNXR83536.
- Nicotinamide adenine dinucleotide phosphate + L-proline <=> 1-Pyrroline-5-carboxylate + 2 proton + Nicotinamide adenine dinucleotide phosphate - reduced in the cytosol. L-ProlineNADP+ 5-oxidoreductase (EC 1.5.1.2), encoded by (WP_001041307.1 or IK5_RS25125 or IK5_RS04485 or WP_000027283.1 or IK5_RS05400 or IK5_RS18685 or WP_000360725.1 or WP_000956249.1) or IK5_RS19670. MetaNetX MNXR7299.
- 2-Oxoglutarate + O2 + L-proline => trans-4-hydroxy-L-proline + Carbon dioxide + Succinate in the cytosol. L-Proline,2-oxoglutarate:oxygen oxidoreductase (4-hydroxylating) (EC 1.14.11.2), encoded by IK5_RS19200. MetaNetX MNXR84019.
- trans-4-hydroxy-L-proline <=> cis-4-Hydroxy-D-proline in the cytosol. trans-4-Hydroxy-L-proline 2-epimerase (EC 5.1.1.8), encoded by IK5_RS03775. MetaNetX MNXR85052.
- cis-4-Hydroxy-D-proline + O2 => 1-Pyrroline-4-hydroxy-2-carboxylate + Hydrogen peroxide + proton in the cytosol. cis-4-Hydroxy-D-proline:oxygen oxidoreductase (deaminating) (EC 1.4.3.3), encoded by IK5_RS03780. MetaNetX MNXR5468.
- 1-Pyrroline-4-hydroxy-2-carboxylate + Water + proton <=> 2,5-Dioxopentanoate + Ammonium in the cytosol. 1-Pyrroline-4-hydroxy-2-carboxylate aminohydrolase (decyclizing) (EC 3.5.4.22), encoded by IK5_RS03765 or (IK5_RS18545 or IK5_RS06640). MetaNetX MNXR93752.
- trans-4-hydroxy-L-proline + Flavin adenine dinucleotide oxidized <=> L-1-Pyrroline-3-hydroxy-5-carboxylate + Flavin adenine dinucleotide reduced + proton in the cytosol. Proline dehydrogenase (trans-4-Hydroxy-L-proline) (EC 1.5.99.8), encoded by IK5_RS23150. MetaNetX MNXR85051.
- Nicotinamide adenine dinucleotide + L-proline => 1-Pyrroline-5-carboxylate + 2 proton + Nicotinamide adenine dinucleotide - reduced in the cytosol. L-ProlineNAD+ 5-Oxidoreductase (EC 1.5.1.2, 1.5.99.8), encoded by IK5_RS18685 or IK5_RS25125 or IK5_RS04485 or WP_001041307.1 or WP_000027283.1 or IK5_RS05400 or WP_000956249.1 or WP_000360725.1. Rhea 14108; KEGG R01248; MetaNetX MNXR102303.
- Flavin adenine dinucleotide oxidized + L-proline => 1-Pyrroline-5-carboxylate + Flavin adenine dinucleotide reduced + proton in the cytosol. Proline Dehydrogenase (EC 1.5.-.-, 1.5.99.8), encoded by IK5_RS23150. KEGG R10507; MetaNetX MNXR103187.
- L-proline <=> D-proline in the cytosol. proline racemase (EC 5.1.1.4), encoded by (WP_001025553.1 or WP_000868673.1) or IK5_RS03775. MetaNetX MNXR5681.
- 2-Oxoglutarate + Ornithine => L-Glutamate 5-semialdehyde + L-glutamate in the cytosol. ornithine transaminase (EC 2.6.1.13), encoded by IK5_RS13700. MetaNetX MNXR32050.
- S-Adenosyl-L-methionine + proton => S-Adenosylmethioninamine + Carbon dioxide in the cytosol. Adenosylmethionine Decarboxylase (EC 4.1.1.50), encoded by IK5_RS20925 or IK5_RS24355. Rhea 15984; KEGG R00178; MetaNetX MNXR95455.
- Allophanate + Water + 3 proton => 2 Carbon dioxide + 2 Ammonium in the cytosol. allophanate hydrolase (EC 3.5.1.54), encoded by IK5_RS05140 and IK5_RS05135. MetaNetX MNXR81667.
- 4-Guanidinobutanamide + Water => 4-Guanidinobutanoate + Ammonium in the cytosol. amidase (EC 3.5.1.4), encoded by IK5_RS18155. MetaNetX MNXR81677.
- Water + 2-Phenylacetamide => Ammonium + phenylacetate in the cytosol. amidase (EC 3.5.1.4), encoded by IK5_RS18155. MetaNetX MNXR81678.
- Acetamide + Water => Acetate + Ammonium in the cytosol. amidase (EC 3.5.1.4), encoded by IK5_RS18155. MetaNetX MNXR81680.
- Acrylamide + Water => acrylate + Ammonium in the cytosol. amidase (EC 3.5.1.4), encoded by IK5_RS18155. MetaNetX MNXR81681.
- L-arginine + Water => L-citrulline + Ammonium in the cytosol. Arginine deiminase (EC 3.5.3.6), encoded by (IK5_RS26310 or WP_000682331.1) or (IK5_RS26310 or WP_000682331.1). MetaNetX MNXR81722.
- L-arginine + proton => agmatinium(2+) + Carbon dioxide in the cytosol. arginine decarboxylase (EC 4.1.1.19), encoded by WP_001075302.1 or WP_000084896.1 or IK5_RS17760. MetaNetX MNXR778.
- agmatinium(2+) + Water => Putrescine + Urea in the cytosol. agmatinase (EC 3.5.3.11), encoded by WP_001209832.1 or IK5_RS28110. MetaNetX MNXR558.
- Putrescine + Spermidine <=> trimethylenediaminium + Homospermidine in the cytosol. Spermidine:putrescine 4-aminobutyltransferase, encoded by (WP_000103884.1 or IK5_RS19305) or WP_000504785.1.
- 2 Putrescine <=> Homospermidine + Ammonium in the cytosol. Putrescine:putrescine 4-aminobutyltransferase (ammonia-forming), encoded by IK5_RS19305 or WP_000103884.1.
- ATP + Carbon dioxide + Ammonium <=> ADP + Carbamoyl phosphate + 2 proton in the cytosol. Carbamate kinase (EC 2.7.2.2), encoded by WP_000252339.1 or IK5_RS26325. MetaNetX MNXR81878.
- N(2)-acetyl-L-ornithine + Carbamoyl phosphate => N-Acetyl-L-citrulline + hydrogenphosphate in the cytosol. N-acetylornithine carbamoyltransferase (EC 2.1.3.9), encoded by WP_000193057.1 or IK5_RS08050 or IK5_RS06575 or WP_000019766.1. MetaNetX MNXR8742.
- creatinine + Water + proton <=> N-Methylhydantoin + Ammonium in the cytosol. Creatinine iminohydrolase, encoded by IK5_RS18555 or IK5_RS06645.
- 2-Oxoglutarate + erythro-4-hydroxy-L-glutamate(1-) => 4-hydroxy-2-oxoglutarate(2-) + L-glutamate in the cytosol. L-Erythro-4-Hydroxyglutamate:2-Oxoglutarate Aminotransferase (EC 2.6.1.1), encoded by IK5_RS09865 or WP_000761571.1 or IK5_RS04970 or IK5_RS08430 or IK5_RS11725. MetaNetX MNXR33771.
- gamma-glutamyl-gamma-butyraldehyde + Water + Nicotinamide adenine dinucleotide phosphate <=> gamma-glutamyl-gamma aminobutyric acid + 2 proton + Nicotinamide adenine dinucleotide phosphate - reduced in the cytosol. gamma-glutamyl-gamma aminobutyric acid dehydrogenase (EC 1.2.1.-), encoded by IK5_RS01520 or WP_000591709.1 or IK5_RS08635 or WP_000414845.1. MetaNetX MNXR2598.
- gamma-glutamyl-gamma aminobutyric acid + Water => 4-Aminobutanoate + L-glutamate in the cytosol. gamma-glutamyl-gamma-aminobutyric acid hydrolase (EC 3.5.1.94), encoded by WP_002164417.1.
- gamma-glutamyl-gamma-butyraldehyde + Water + Nicotinamide adenine dinucleotide <=> gamma-glutamyl-gamma aminobutyric acid + 2 proton + Nicotinamide adenine dinucleotide - reduced in the cytosol. Gamma-glutamyl-gamma aminobutyric acid dehydrogenase, NAD (EC 1.2.1.-), encoded by IK5_RS08635 or WP_000591709.1 or IK5_RS01520 or WP_000414845.1. MetaNetX MNXR85589.
- ATP + Reduced glutathione + Spermidine => ADP + Glutathionylspermidine + proton + hydrogenphosphate in the cytosol. Glutathionylspermidine synthetase (EC 6.3.1.8), encoded by WP_000084971.1. MetaNetX MNXR2823.
- S-Adenosyl-L-methionine + [Myeline basic protein] L-arginine <=> S-Adenosyl-L-homocysteine + proton + [Myeline basic protein] N(omega)-methyl-L-arginine in the cytosol. S-Adenosyl-L-methionine:[myelin-basic-protein]-arginine N-omega methyltransferase, encoded by WP_000649678.1.
- 5-Methylthioadenosine + Water => 5-Methylthio-D-ribose + Adenine in the cytosol. methylthioadenosine nucleosidase (EC 3.2.2.16), encoded by (WP_002178102.1 or IK5_RS02215 or WP_000859287.1 or IK5_RS03955 or IK5_RS19900) and (IK5_RS19900 or IK5_RS03955 or IK5_RS02215). MetaNetX MNXR3638.
- 5-Methylthio-D-ribose + ATP => 5-Methylthio-5-deoxy-D-ribose 1-phosphate + ADP + proton in the cytosol. 5-methylthioribose kinase (EC 2.7.1.100), encoded by (IK5_RS26170 or IK5_RS18150) or (WP_000033236.1 or WP_000542681.1). MetaNetX MNXR3651.
- 5-Methylthio-5-deoxy-D-ribose 1-phosphate <=> 5-Methylthio-5-deoxy-D-ribulose 1-phosphate in the cytosol. 5-Methylthioribose-1-Phosphate Isomerase (EC 5.3.1.23), encoded by WP_000104604.1 or IK5_RS26175 or IK5_RS18145. Rhea 19992; KEGG R04420; MetaNetX MNXR101759.
- 5-Methylthio-5-deoxy-D-ribulose 1-phosphate => 2,3-diketo-5-methylthio-1-phosphopentane + Water in the cytosol. 5-Methylthio-5-Deoxy-D-Ribulose 1-Phosphate Dehydratase (EC 4.2.1.109), encoded by WP_000811339.1 or IK5_RS18175. Rhea 15552; KEGG R07392; MetaNetX MNXR101445.
- L-arginine + proton + Nicotinamide adenine dinucleotide phosphate - reduced + O2 => Water + Nicotinamide adenine dinucleotide phosphate + N-(omega)-Hydroxyarginine in the cytosol. Nitric Oxide Synthase (Intermediate Forming) (EC 1.14.13.39), encoded by IK5_RS28480 or WP_000047627.1. MetaNetX MNXR102006.
- Nicotinamide adenine dinucleotide phosphate - reduced + 2 N-(omega)-Hydroxyarginine + 2 O2 => 2 L-citrulline + 2 Water + proton + Nicotinamide adenine dinucleotide phosphate + 2 Nitric oxide in the cytosol. N-(omega)-Hydroxyarginine,NADPH:oxygen oxidoreductase (nitric-oxide-forming) (EC 1.14.13.165), encoded by WP_000047627.1 or IK5_RS28480. MetaNetX MNXR79457.
- 2 Water + 2 proton + N2-Succinyl-L-arginine => Carbon dioxide + 2 Ammonium + N2-Succinyl-L-ornithine in the cytosol. Succinylarginine dihydrolase (EC 2.6.1.69), encoded by IK5_RS26310 or WP_000682331.1. MetaNetX MNXR84149.
- Acetyl-CoA + Spermidine => N(1)-acetylspermidinium(2+) + Coenzyme A + proton in the cytosol. Spermidine acetyltransferase (EC 2.3.1.57), encoded by IK5_RS31675 or IK5_RS23515 or WP_000786758.1 or WP_001071089.1. MetaNetX MNXR104491.
- Acetyl-CoA + Spermidine => Coenzyme A + proton + N(8)-acetylspermidinium(2+) in the cytosol. Spermidine acetyltransferase (N8) (EC 2.3.1.57, 2.6.1.29), encoded by IK5_RS31675 or WP_000786758.1 or IK5_RS23515 or WP_001071089.1. MetaNetX MNXR104492.